Murein Biosynthesis in Bacteroides thetaiotaomicron
Subsystem of Btheta (Unsaif/metabolic_modelling_advancements), a genome-scale metabolic model of Bacteroides thetaiotaomicron. It holds 11 reactions and 6 genes.
The model file names no subsystems; reactions are grouped by the subsystem or pathway that their identifiers have in BiGG, VMH, KEGG or MetaCyc, so a group may be only a fragment of its pathway.

reaction | equation | compartment | EC | gene rule | PMID
MDDCP5pp: Murein D,D-carboxypeptidase (murein5p3p) (periplasm) | H2O + Two linked disacharide pentapeptide and tripeptide murein units (uncrosslinked, middle of chain) → D-Alanine + Two linked disacharide tetrapeptide and tripeptide murein units (uncrosslinked, middle of chain) | periplasm | 3.4.16.4 | NP_812099.1 | -
MPTG: Murein polymerizing transglycosylase | 2 Undecaprenyl-diphospho-N-acetylmuramoyl-(N-acetylglucosamine)-L-ala-D-glu-meso-2,6-diaminopimeloyl-D-ala-D-ala [cytosol] → 2 H+ [cytosol] + 2 Undecaprenyl diphosphate [cytosol] + Two linked disacharide pentapeptide murein units (uncrosslinked, middle of chain) [periplasm] | several | - | NP_809075.1 or NP_809656.1 or NP_812365.1 | -
MCTP1App: Murein crosslinking transpeptidase 1A:(A2pm->D-ala) (periplasm) | Two linked disacharide pentapeptide murein units (uncrosslinked, middle of chain) → D-Alanine + Two disacharide linked murein units, pentapeptide crosslinked tetrapeptide (A2pm->D-ala) (middle of chain) | periplasm | - | NP_812727.1 | -
MDDCP1pp: Murein D,D-carboxypeptidase (murein5px4p) (periplasm) | H2O + Two disacharide linked murein units, pentapeptide crosslinked tetrapeptide (A2pm->D-ala) (middle of chain) → D-Alanine + Two disacharide linked murein units, tetrapeptide corsslinked tetrapeptide (A2pm->D-ala) (middle of chain) | periplasm | 3.4.16.4 | NP_812099.1 | -
MCTP1Bpp: Murein crosslinking transpeptidase 1B:(A2pm->A2pm) (periplasm) | Two linked disacharide pentapeptide murein units (uncrosslinked, middle of chain) → D-Alanyl-D-alanine + Two disacharide linked murein units, pentapeptide corsslinked tripeptide (A2pm->A2pm) (middle of chain) | periplasm | - | NP_812727.1 | -
MLDCP3App: Murein L,D-carboxypeptidase (murein5px3p) (periplasm) | H2O + Two disacharide linked murein units, pentapeptide corsslinked tripeptide (A2pm->A2pm) (middle of chain) → D-Alanyl-D-alanine + Two disacharide linked murein units, tripeptide crosslinked tripeptide (A2pm->A2pm) (middle of chain) | periplasm | 3.4.17.13 | - | -
MDDCP3pp: Murein D,D-carboxypeptidase (murein5p5p) (periplasm) | H2O + Two linked disacharide pentapeptide murein units (uncrosslinked, middle of chain) → D-Alanine + Two linked disacharide pentapeptide and tetrapeptide murein units (uncrosslinked, middle of chain) | periplasm | 3.4.16.4 | NP_812099.1 | -
MDDCP4pp: Murein D,D-carboxypeptidase (murein5p4p) (periplasm) | H2O + Two linked disacharide pentapeptide and tetrapeptide murein units (uncrosslinked, middle of chain) → D-Alanine + Two linked disacharide tetrapeptide murein units (uncrosslinked, middle of chain) | periplasm | 3.4.16.4 | NP_812099.1 | -
MPTG2: Murein polymerizing transglycosylase 2 (three linked units) | Undecaprenyl-diphospho-N-acetylmuramoyl-(N-acetylglucosamine)-L-ala-D-glu-meso-2,6-diaminopimeloyl-D-ala-D-ala [cytosol] + Two linked disacharide pentapeptide murein units (uncrosslinked, middle of chain) [periplasm] → H+ [cytosol] + Undecaprenyl diphosphate [cytosol] + Three linked disacharide pentapeptide murein units (uncrosslinked, middle of chain) [periplasm] | several | - | NP_809075.1 or NP_811414.1 | -
MCTP2App: Murein crosslinking transpeptidase 1A:(A2pm->D-ala) (periplasm) | Three linked disacharide pentapeptide murein units (uncrosslinked, middle of chain) → 2 D-Alanine + Three disacharide linked murein units (pentapeptide crosslinked tetrapeptide (A2pm->D-ala) tetrapeptide corsslinked tetrapeptide (A2pm->D-ala)) (middle of chain) | periplasm | - | NP_812727.1 | -
MDDCP2pp: Murein D,D-carboxypeptidase (murein5px4px4p) (periplasm) | H2O + Three disacharide linked murein units (pentapeptide crosslinked tetrapeptide (A2pm->D-ala) tetrapeptide corsslinked tetrapeptide (A2pm->D-ala)) (middle of chain) → D-Alanine + Three disacharide linked murein units (tetrapeptide crosslinked tetrapeptide (A2pm->D-ala) & tetrapeptide corsslinked tetrapeptide (A2pm->D-ala)) (middle of chain) | periplasm | 3.4.16.4 | NP_812099.1 | -

Genes: NP_812727.1, NP_812099.1, NP_809075.1, NP_809656.1, NP_812365.1, NP_811414.1